Fatty acid synthesis in Serratia marcescens LCT SM213
Subsystem of AGORA2 Serratia marcescens LCT SM213, a genome-scale metabolic model of Serratia marcescens LCT SM213, version 2.01. It holds 120 reactions and 24 genes.

reaction | equation | compartment | EC | gene rule | PMID
3OAS10M11: 10-methyl-undecanoyl-ACPmalonyl-[acyl-carrier-protein] C-acyltransferase (decarboxylating) | 10-methyl-undecanoyl-ACP + proton + Malonyl-[acyl-carrier protein] → 12-methyl-3-oxo-tridecanoyl-ACP + acyl carrier protein + Carbon dioxide | cytosol | 2.3.1.41 | (UUS_RS0109015 or UUS_RS0109660) and UUS_RS0109035 | -
3OAR12M13: 12-methyl-3-oxo-tridecanoyl-ACPNADP+ oxidoreductase | 12-methyl-3-oxo-tridecanoyl-ACP + proton + Nicotinamide adenine dinucleotide phosphate - reduced ⇌ 12-methyl-3-hydroxy-tridecanoyl-ACP + Nicotinamide adenine dinucleotide phosphate | cytosol | 1.1.1.100 | UUS_RS0103365 or UUS_RS0120800 or UUS_RS0108635 or UUS_RS0109025 or UUS_RS0123500 or UUS_RS0100545 or UUS_RS0108170 | -
3OAS12M13: 12-methyl-tridecanoyl-ACPmalonyl-[acyl-carrier-protein] C-acyltransferase (decarboxylating) | 12-methyl-tridecanoyl-ACP + proton + Malonyl-[acyl-carrier protein] → 14-methyl-3-oxo-pentadecanoyl-ACP + acyl carrier protein + Carbon dioxide | cytosol | 2.3.1.41 | (UUS_RS0109660 or UUS_RS0109015) and UUS_RS0109035 | -
3OAR14M15: 14-methyl-3-oxo-pentadecanoyl-ACPNADP+ oxidoreductase | 14-methyl-3-oxo-pentadecanoyl-ACP + proton + Nicotinamide adenine dinucleotide phosphate - reduced ⇌ 14-methyl-3-hydroxy-pentadecanoyl-ACP + Nicotinamide adenine dinucleotide phosphate | cytosol | 1.1.1.100 | UUS_RS0123500 or UUS_RS0100545 or UUS_RS0108170 or UUS_RS0109025 or UUS_RS0103365 or UUS_RS0120800 or UUS_RS0108635 | -
3OAS2M3: 2-methylpropionyl-ACPmalonyl-[acyl-carrier-protein] C-acyltransferase (decarboxylating) | 2-methylpropionyl-ACP,isobutyryl-ACP + proton + Malonyl-[acyl-carrier protein] → 4-methyl-3-oxo-pentanoyl-ACP + acyl carrier protein + Carbon dioxide | cytosol | 2.3.1.41 | (UUS_RS0109660 or UUS_RS0109015) and UUS_RS0109035 | -
3OAR4M5: 4-methyl-3-oxo-pentanoyl-ACPNADP+ oxidoreductase | 4-methyl-3-oxo-pentanoyl-ACP + proton + Nicotinamide adenine dinucleotide phosphate - reduced ⇌ 4-methyl-3-hydroxy-pentanoyl-ACP + Nicotinamide adenine dinucleotide phosphate | cytosol | 1.1.1.100 | UUS_RS0108635 or UUS_RS0120800 or UUS_RS0103365 or UUS_RS0109025 or UUS_RS0108170 or UUS_RS0100545 or UUS_RS0123500 | -
3OAS3M4: 3-methylbutanoyl-ACPmalonyl-[acyl-carrier-protein] C-acyltransferase (decarboxylating) | 3-methylbutanoyl-ACP,isovaleryl-ACP + proton + Malonyl-[acyl-carrier protein] → 5-methyl-3-oxo-hexanoyl-ACP + acyl carrier protein + Carbon dioxide | cytosol | 2.3.1.41 | UUS_RS0109035 and (UUS_RS0109015 or UUS_RS0109660) | -
3OAR5M6: 5-methyl-3-oxo-hexanoyl-ACPNADP+ oxidoreductase | 5-methyl-3-oxo-hexanoyl-ACP + proton + Nicotinamide adenine dinucleotide phosphate - reduced ⇌ 5-methyl-3-hydroxy-hexanoyl-ACP + Nicotinamide adenine dinucleotide phosphate | cytosol | 1.1.1.100 | UUS_RS0103365 or UUS_RS0120800 or UUS_RS0108635 or UUS_RS0109025 or UUS_RS0123500 or UUS_RS0100545 or UUS_RS0108170 | -
3HAD5M6: 5-methyl-3-hydroxy-hexanoyl-ACP hydro-lyase | 5-methyl-3-hydroxy-hexanoyl-ACP → 5-methyl-trans-hex-2-enoyl-ACP + Water | cytosol | 4.2.1.59 | - | -
EAR5M6x: 5-methyl-trans-hex-2-enoyl-ACPNAD+ oxidoreductase (A-specific) | 5-methyl-trans-hex-2-enoyl-ACP + proton + Nicotinamide adenine dinucleotide - reduced → 5-methyl-hexanoyl-ACP + Nicotinamide adenine dinucleotide | cytosol | 1.3.1.9 | - | -
3OAS5M6: 5-methyl-hexanoyl-ACPmalonyl-[acyl-carrier-protein] C-acyltransferase (decarboxylating) | 5-methyl-hexanoyl-ACP + proton + Malonyl-[acyl-carrier protein] → 7-methyl-3-oxo-octanoyl-ACP + acyl carrier protein + Carbon dioxide | cytosol | 2.3.1.41 | UUS_RS0109035 and (UUS_RS0109660 or UUS_RS0109015) | -
3OAR7M8: 7-methyl-3-oxo-octanoyl-ACPNADP+ oxidoreductase | 7-methyl-3-oxo-octanoyl-ACP + proton + Nicotinamide adenine dinucleotide phosphate - reduced ⇌ 7-methyl-3-hydroxy-octanoyl-ACP + Nicotinamide adenine dinucleotide phosphate | cytosol | 1.1.1.100 | UUS_RS0109025 or UUS_RS0108170 or UUS_RS0100545 or UUS_RS0123500 or UUS_RS0108635 or UUS_RS0120800 or UUS_RS0103365 | -
3HAD7M8: 7-methyl-3-hydroxy-octanoyl-ACP hydro-lyase | 7-methyl-3-hydroxy-octanoyl-ACP → 7-methyl-trans-oct-2-enoyl-ACP + Water | cytosol | 4.2.1.59 | - | -
EAR7M8x: 7-methyl-trans-oct-2-enoyl-ACPNAD+ oxidoreductase (A-specific) | 7-methyl-trans-oct-2-enoyl-ACP + proton + Nicotinamide adenine dinucleotide - reduced → 7-methyl-octanoyl-ACP + Nicotinamide adenine dinucleotide | cytosol | 1.3.1.9 | - | -
3OAS7M8: 7-methyl-octanoyl-ACPmalonyl-[acyl-carrier-protein] C-acyltransferase (decarboxylating) | 7-methyl-octanoyl-ACP + proton + Malonyl-[acyl-carrier protein] → 9-methyl-3-oxo-decanoyl-ACP + acyl carrier protein + Carbon dioxide | cytosol | 2.3.1.41 | UUS_RS0109035 and (UUS_RS0109015 or UUS_RS0109660) | -
3OAR9M10: 9-methyl-3-oxo-decanoyl-ACPNADP+ oxidoreductase | 9-methyl-3-oxo-decanoyl-ACP + proton + Nicotinamide adenine dinucleotide phosphate - reduced ⇌ 9-methyl-3-hydroxy-decanoyl-ACP + Nicotinamide adenine dinucleotide phosphate | cytosol | 1.1.1.100 | UUS_RS0103365 or UUS_RS0120800 or UUS_RS0108635 or UUS_RS0109025 or UUS_RS0100545 or UUS_RS0123500 or UUS_RS0108170 | -
3HAD9M10: 9-methyl-3-hydroxy-decanoyl-ACP hydro-lyase | 9-methyl-3-hydroxy-decanoyl-ACP → 9-methyl-trans-dec-2-enoyl-ACP + Water | cytosol | 4.2.1.59 | - | -
EAR9M10x: 9-methyl-trans-dec-2-enoyl-ACPNAD+ oxidoreductase (A-specific) | 9-methyl-trans-dec-2-enoyl-ACP + proton + Nicotinamide adenine dinucleotide - reduced → 9-methyl-decanoyl-ACP + Nicotinamide adenine dinucleotide | cytosol | 1.3.1.9 | - | -
3OAS9M10: 9-methyl-decanoyl-ACPmalonyl-[acyl-carrier-protein] C-acyltransferase (decarboxylating) | 9-methyl-decanoyl-ACP + proton + Malonyl-[acyl-carrier protein] → 11-methyl-3-oxo-dodecanoyl-ACP + acyl carrier protein + Carbon dioxide | cytosol | 2.3.1.41 | UUS_RS0109035 and (UUS_RS0109660 or UUS_RS0109015) | -
3OAR11M12: 11-methyl-3-oxo-dodecanoyl-ACPNADP+ oxidoreductase | 11-methyl-3-oxo-dodecanoyl-ACP + proton + Nicotinamide adenine dinucleotide phosphate - reduced ⇌ 11-methyl-3-hydroxy-dodecanoyl-ACP + Nicotinamide adenine dinucleotide phosphate | cytosol | 1.1.1.100 | UUS_RS0108170 or UUS_RS0100545 or UUS_RS0123500 or UUS_RS0109025 or UUS_RS0108635 or UUS_RS0120800 or UUS_RS0103365 | -
3HAD11M12: 11-methyl-3-hydroxy-dodecanoyl-ACP hydro-lyase | 11-methyl-3-hydroxy-dodecanoyl-ACP → 11-methyl-trans-dodec-2-enoyl-ACP + Water | cytosol | 4.2.1.59 | - | -
EAR11M12x: 11-methyl-trans-dodec-2-enoyl-ACPNAD+ oxidoreductase (A-specific) | 11-methyl-trans-dodec-2-enoyl-ACP + proton + Nicotinamide adenine dinucleotide - reduced → 11-methyl-dodecanoyl-ACP + Nicotinamide adenine dinucleotide | cytosol | 1.3.1.9 | - | -
3OAS11M12: 11-methyl-dodecanoyl-ACPmalonyl-[acyl-carrier-protein] C-acyltransferase (decarboxylating) | 11-methyl-dodecanoyl-ACP + proton + Malonyl-[acyl-carrier protein] → 13-methyl-3-oxo-tetra-decanoyl-ACP + acyl carrier protein + Carbon dioxide | cytosol | 2.3.1.41 | (UUS_RS0109015 or UUS_RS0109660) and UUS_RS0109035 | -
3OAR13M14: 13-methyl-3-oxo-tetra-decanoyl-ACPNADP+ oxidoreductase | 13-methyl-3-oxo-tetra-decanoyl-ACP + proton + Nicotinamide adenine dinucleotide phosphate - reduced ⇌ 13-methyl-3-hydroxy-tetra-decanoyl-ACP + Nicotinamide adenine dinucleotide phosphate | cytosol | 1.1.1.100 | UUS_RS0108635 or UUS_RS0120800 or UUS_RS0103365 or UUS_RS0108170 or UUS_RS0100545 or UUS_RS0123500 or UUS_RS0109025 | -
3HAD13M14: 13-methyl-3-hydroxy-tetra-decanoyl-ACP hydro-lyase | 13-methyl-3-hydroxy-tetra-decanoyl-ACP → 13-methyl-trans-tetra-dec-2-enoyl-ACP + Water | cytosol | 4.2.1.59 | - | -
EAR13M14: 13mtmrs2eACP[c][e]:nad[c]P+ oxidoreductase (A-specific) | 13-methyl-trans-tetra-dec-2-enoyl-ACP + proton + Nicotinamide adenine dinucleotide phosphate - reduced → 13-methyl-tetra-decanoyl-ACP + Nicotinamide adenine dinucleotide phosphate | cytosol | 1.3.1.10 | - | -
3OAS13M14: 13-methyl-tetra-decanoyl-ACPmalonyl-[acyl-carrier-protein] C-acyltransferase (decarboxylating) | 13-methyl-tetra-decanoyl-ACP + proton + Malonyl-[acyl-carrier protein] → 15-methyl-3-oxo-hexa-decanoyl-ACP + acyl carrier protein + Carbon dioxide | cytosol | 2.3.1.41 | UUS_RS0109035 and (UUS_RS0109660 or UUS_RS0109015) | -
3OAR15M16: 15-methyl-3-oxo-hexa-decanoyl-ACPNADP+ oxidoreductase | 15-methyl-3-oxo-hexa-decanoyl-ACP + proton + Nicotinamide adenine dinucleotide phosphate - reduced ⇌ 15-methyl-3-hydroxy-hexa-decanoyl-ACP + Nicotinamide adenine dinucleotide phosphate | cytosol | 1.1.1.100 | UUS_RS0103365 or UUS_RS0120800 or UUS_RS0108635 or UUS_RS0109025 or UUS_RS0123500 or UUS_RS0100545 or UUS_RS0108170 | -
3HAD15M16: 15-methyl-3-hydroxy-hexa-decanoyl-ACP hydro-lyase | 15-methyl-3-hydroxy-hexa-decanoyl-ACP → 15-methyl-trans-hexa-dec-2-enoyl-ACP + Water | cytosol | 4.2.1.59 | - | -
EAR15M16x: 15-methyl-trans-hexa-dec-2-enoyl-ACPNAD+ oxidoreductase (A-specific) | 15-methyl-trans-hexa-dec-2-enoyl-ACP + proton + Nicotinamide adenine dinucleotide - reduced → 15-methyl-hexa-decanoyl-ACP + Nicotinamide adenine dinucleotide | cytosol | 1.3.1.9 | - | -
3OAS4M3O6: 4-methyl-3-oxo-hexanoyl-ACPmalonyl-[acyl-carrier-protein] C-acyltransferase (decarboxylating) | 2-methylbutanoyl-ACP,2-methylbutyryl-ACP + proton + Malonyl-[acyl-carrier protein] → 4-methyl-3-oxo-hexanoyl-ACP + acyl carrier protein + Carbon dioxide | cytosol | 2.3.1.41 | (UUS_RS0109015 or UUS_RS0109660) and UUS_RS0109035 | -
3OAR4M6: 4-methyl-3-oxo-hexanoyl-ACPNADP+ oxidoreductase | 4-methyl-3-oxo-hexanoyl-ACP + proton + Nicotinamide adenine dinucleotide phosphate - reduced ⇌ 4-methyl-3-hydroxy-hexanoyl-ACP + Nicotinamide adenine dinucleotide phosphate | cytosol | 1.1.1.100 | UUS_RS0108635 or UUS_RS0120800 or UUS_RS0103365 or UUS_RS0108170 or UUS_RS0100545 or UUS_RS0123500 or UUS_RS0109025 | -
3HAD4M6: 4-methyl-3-hydroxy-hexanoyl-ACP hydro-lyase | 4-methyl-3-hydroxy-hexanoyl-ACP → 4-methyl-trans-hex-2-enoyl-ACP + Water | cytosol | 4.2.1.59 | - | -
EAR4M6x: 4-methyl-trans-hex-2-enoyl-ACPNAD+ oxidoreductase (A-specific) | 4-methyl-trans-hex-2-enoyl-ACP + proton + Nicotinamide adenine dinucleotide - reduced → 4-methyl-hexanoyl-ACP + Nicotinamide adenine dinucleotide | cytosol | 1.3.1.9 | - | -
3OAS4M6: 4-methyl-hexanoyl-ACPmalonyl-[acyl-carrier-protein] C-acyltransferase (decarboxylating) | 4-methyl-hexanoyl-ACP + proton + Malonyl-[acyl-carrier protein] → 6-methyl-3-oxo-octanoyl-ACP + acyl carrier protein + Carbon dioxide | cytosol | 2.3.1.41 | UUS_RS0109035 and (UUS_RS0109660 or UUS_RS0109015) | -
3OAR6M8: 6-methyl-3-oxo-octanoyl-ACPNADP+ oxidoreductase | 6-methyl-3-oxo-octanoyl-ACP + proton + Nicotinamide adenine dinucleotide phosphate - reduced ⇌ 6-methyl-3-hydroxy-octanoyl-ACP + Nicotinamide adenine dinucleotide phosphate | cytosol | 1.1.1.100 | UUS_RS0108170 or UUS_RS0123500 or UUS_RS0100545 or UUS_RS0109025 or UUS_RS0108635 or UUS_RS0103365 or UUS_RS0120800 | -
3HAD6M8: 6-methyl-3-hydroxy-octanoyl-ACP hydro-lyase | 6-methyl-3-hydroxy-octanoyl-ACP → 6-methyl-trans-oct-2-enoyl-ACP + Water | cytosol | 4.2.1.59 | - | -
EAR6M8: 6mtoct2eACP[c][e]:nad[c]P+ oxidoreductase (A-specific) | 6-methyl-trans-oct-2-enoyl-ACP + proton + Nicotinamide adenine dinucleotide phosphate - reduced → 6-methyl-octanoyl-ACP + Nicotinamide adenine dinucleotide phosphate | cytosol | 1.3.1.10 | - | -
3OAS6M8: 6-methyl-octanoyl-ACPmalonyl-[acyl-carrier-protein] C-acyltransferase (decarboxylating) | 6-methyl-octanoyl-ACP + proton + Malonyl-[acyl-carrier protein] → 8-methyl-3-oxo-decanoyl-ACP + acyl carrier protein + Carbon dioxide | cytosol | 2.3.1.41 | (UUS_RS0109660 or UUS_RS0109015) and UUS_RS0109035 | -
3OAR8M10: 8-methyl-3-oxo-decanoyl-ACPNADP+ oxidoreductase | 8-methyl-3-oxo-decanoyl-ACP + proton + Nicotinamide adenine dinucleotide phosphate - reduced ⇌ 8-methyl-3-hydroxy-decanoyl-ACP + Nicotinamide adenine dinucleotide phosphate | cytosol | 1.1.1.100 | UUS_RS0123500 or UUS_RS0100545 or UUS_RS0108170 or UUS_RS0109025 or UUS_RS0103365 or UUS_RS0120800 or UUS_RS0108635 | -
3HAD8M10: 8-methyl-3-hydroxy-decanoyl-ACP hydro-lyase | 8-methyl-3-hydroxy-decanoyl-ACP → 8-methyl-trans-dec-2-enoyl-ACP + Water | cytosol | 4.2.1.59 | - | -
EAR8M10x: 8-methyl-trans-dec-2-enoyl-ACPNAD+ oxidoreductase (A-specific) | 8-methyl-trans-dec-2-enoyl-ACP + proton + Nicotinamide adenine dinucleotide - reduced → 8-methyl-decanoyl-ACP + Nicotinamide adenine dinucleotide | cytosol | 1.3.1.9 | - | -
3OAS8M10: 8-methyl-decanoyl-ACPmalonyl-[acyl-carrier-protein] C-acyltransferase (decarboxylating) | 8-methyl-decanoyl-ACP + proton + Malonyl-[acyl-carrier protein] → 10-methyl-3-oxo-dodecanoyl-ACP + acyl carrier protein + Carbon dioxide | cytosol | 2.3.1.41 | (UUS_RS0109015 or UUS_RS0109660) and UUS_RS0109035 | -
3OAR10M12: 10-methyl-3-oxo-dodecanoyl-ACPNADP+ oxidoreductase | 10-methyl-3-oxo-dodecanoyl-ACP + proton + Nicotinamide adenine dinucleotide phosphate - reduced ⇌ 10-methyl-3-hydroxy-dodecanoyl-ACP + Nicotinamide adenine dinucleotide phosphate | cytosol | 1.1.1.100 | UUS_RS0108170 or UUS_RS0123500 or UUS_RS0100545 or UUS_RS0109025 or UUS_RS0108635 or UUS_RS0103365 or UUS_RS0120800 | -
3HAD10M12: 10-methyl-3-hydroxy-dodecanoyl-ACP hydro-lyase | 10-methyl-3-hydroxy-dodecanoyl-ACP → 10-methyl-trans-dodec-2-enoyl-ACP + Water | cytosol | 4.2.1.59 | - | -
EAR10M12: 10mtddec2eACP[c][e]:nad[c]P+ oxidoreductase (A-specific) | 10-methyl-trans-dodec-2-enoyl-ACP + proton + Nicotinamide adenine dinucleotide phosphate - reduced → 10-methyl-dodecanoyl-ACP + Nicotinamide adenine dinucleotide phosphate | cytosol | 1.3.1.10 | - | -
3OAS10M12: 10-methyl-dodecanoyl-ACPmalonyl-[acyl-carrier-protein] C-acyltransferase (decarboxylating) | 10-methyl-dodecanoyl-ACP + proton + Malonyl-[acyl-carrier protein] → 12-methyl-3-oxo-tetra-decanoyl-ACP + acyl carrier protein + Carbon dioxide | cytosol | 2.3.1.41 | (UUS_RS0109015 or UUS_RS0109660) and UUS_RS0109035 | -
3OAR12M14: 12-methyl-3-oxo-tetra-decanoyl-ACPNADP+ oxidoreductase | 12-methyl-3-oxo-tetra-decanoyl-ACP + proton + Nicotinamide adenine dinucleotide phosphate - reduced ⇌ 12-methyl-3-hydroxy-tetra-decanoyl-ACP + Nicotinamide adenine dinucleotide phosphate | cytosol | 1.1.1.100 | UUS_RS0100545 or UUS_RS0123500 or UUS_RS0108170 or UUS_RS0109025 or UUS_RS0120800 or UUS_RS0103365 or UUS_RS0108635 | -
3HAD12M14: 12-methyl-3-hydroxy-tetra-decanoyl-ACP hydro-lyase | 12-methyl-3-hydroxy-tetra-decanoyl-ACP → 12-methyl-trans-tetra-dec-2-enoyl-ACP + Water | cytosol | 4.2.1.59 | - | -
EAR12M14x: 12-methyl-trans-tetra-dec-2-enoyl-ACPNAD+ oxidoreductase (A-specific) | 12-methyl-trans-tetra-dec-2-enoyl-ACP + proton + Nicotinamide adenine dinucleotide - reduced → 12-methyl-tetra-decanoyl-ACP + Nicotinamide adenine dinucleotide | cytosol | 1.3.1.9 | - | -
3OAS12M14: 12-methyl-tetra-decanoyl-ACPmalonyl-[acyl-carrier-protein] C-acyltransferase (decarboxylating) | 12-methyl-tetra-decanoyl-ACP + proton + Malonyl-[acyl-carrier protein] → 14-methyl-3-oxo-hexa-decanoyl-ACP + acyl carrier protein + Carbon dioxide | cytosol | 2.3.1.41 | UUS_RS0109035 and (UUS_RS0109660 or UUS_RS0109015) | -
3OAR14M16: 14-methyl-3-oxo-hexa-decanoyl-ACPNADP+ oxidoreductase | 14-methyl-3-oxo-hexa-decanoyl-ACP + proton + Nicotinamide adenine dinucleotide phosphate - reduced ⇌ 14-methyl-3-hydroxy-hexa-decanoyl-ACP + Nicotinamide adenine dinucleotide phosphate | cytosol | 1.1.1.100 | UUS_RS0103365 or UUS_RS0120800 or UUS_RS0108635 or UUS_RS0109025 or UUS_RS0123500 or UUS_RS0100545 or UUS_RS0108170 | -
3HAD14M16: 14-methyl-3-hydroxy-hexa-decanoyl-ACP hydro-lyase | 14-methyl-3-hydroxy-hexa-decanoyl-ACP → 14-methyl-trans-hexa-dec-2-enoyl-ACP + Water | cytosol | 4.2.1.59 | - | -
EAR14M16: 14mtpalm2eACP[c][e]:nad[c]P+ oxidoreductase (A-specific) | 14-methyl-trans-hexa-dec-2-enoyl-ACP + proton + Nicotinamide adenine dinucleotide phosphate - reduced → 14-methyl-hexa-decanoyl-ACP + Nicotinamide adenine dinucleotide phosphate | cytosol | 1.3.1.10 | - | -
3OAS4M5: 4-methyl-pentanoyl-ACPmalonyl-[acyl-carrier-protein] C-acyltransferase (decarboxylating) | 4-methyl-pentanoyl-ACP + proton + Malonyl-[acyl-carrier protein] → 6-methyl-3-oxo-heptanoyl-ACP + acyl carrier protein + Carbon dioxide | cytosol | 2.3.1.41 | (UUS_RS0109015 or UUS_RS0109660) and UUS_RS0109035 | -
3OAR6M7: 6-methyl-3-oxo-heptanoyl-ACPNADP+ oxidoreductase | 6-methyl-3-oxo-heptanoyl-ACP + proton + Nicotinamide adenine dinucleotide phosphate - reduced ⇌ 6-methyl-3-hydroxy-heptanoyl-ACP + Nicotinamide adenine dinucleotide phosphate | cytosol | 1.1.1.100 | UUS_RS0109025 or UUS_RS0123500 or UUS_RS0100545 or UUS_RS0108170 or UUS_RS0103365 or UUS_RS0120800 or UUS_RS0108635 | -
3OAS6M7: 6-methyl-heptanoyl-ACPmalonyl-[acyl-carrier-protein] C-acyltransferase (decarboxylating) | 6-methyl-heptanoyl-ACP + proton + Malonyl-[acyl-carrier protein] → 8-methyl-3-oxo-nonanoyl-ACP + acyl carrier protein + Carbon dioxide | cytosol | 2.3.1.41 | (UUS_RS0109015 or UUS_RS0109660) and UUS_RS0109035 | -
3OAR8M9: 8-methyl-3-oxo-nonanoyl-ACPNADP+ oxidoreductase | 8-methyl-3-oxo-nonanoyl-ACP + proton + Nicotinamide adenine dinucleotide phosphate - reduced ⇌ 8-methyl-3-hydroxy-nonanoyl-ACP + Nicotinamide adenine dinucleotide phosphate | cytosol | 1.1.1.100 | UUS_RS0109025 or UUS_RS0108170 or UUS_RS0123500 or UUS_RS0100545 or UUS_RS0108635 or UUS_RS0103365 or UUS_RS0120800 | -
3OAS8M9: 8-methyl-nonanoyl-ACPmalonyl-[acyl-carrier-protein] C-acyltransferase (decarboxylating) | 8-methyl-nonanoyl-ACP + proton + Malonyl-[acyl-carrier protein] → 10-methyl-3-oxo-undecanoyl-ACP + acyl carrier protein + Carbon dioxide | cytosol | 2.3.1.41 | UUS_RS0109035 and (UUS_RS0109015 or UUS_RS0109660) | -
3OAR10M11: 10-methyl-3-oxo-undecanoyl-ACPNADP+ oxidoreductase | 10-methyl-3-oxo-undecanoyl-ACP + proton + Nicotinamide adenine dinucleotide phosphate - reduced ⇌ 10-methyl-3-hydroxy-undecanoyl-ACP + Nicotinamide adenine dinucleotide phosphate | cytosol | 1.1.1.100 | UUS_RS0108635 or UUS_RS0103365 or UUS_RS0120800 or UUS_RS0108170 or UUS_RS0123500 or UUS_RS0100545 or UUS_RS0109025 | -
ECOAH12: 3-hydroxyacyl-CoA dehydratase (3-hydroxyisobutyryl-CoA) | 2-Methylprop-2-enoyl-CoA + Water → (S)-3-Hydroxyisobutyryl-CoA | cytosol | 4.2.1.17 | UUS_RS0101105 or UUS_RS0116915 or UUS_RS0109445 | -
ECOAH9: 2-Methylprop-2-enoyl-CoA (2-Methylbut-2-enoyl-CoA) | 2-methylcrotonoyl-CoA(4-) + Water ⇌ (2S,3S)-3-hydroxy-2-methylbutanoyl-CoA(4-) | cytosol | 4.2.1.17 | UUS_RS0101105 or UUS_RS0109445 or UUS_RS0116915 | -
HACD9: 3-hydroxyacyl-CoA dehydrogenase (2-Methylacetoacetyl-CoA) | (2S,3S)-3-hydroxy-2-methylbutanoyl-CoA(4-) + Nicotinamide adenine dinucleotide ⇌ 2-methylacetoacetyl-CoA(4-) + proton + Nicotinamide adenine dinucleotide - reduced | cytosol | 1.1.1.35 | unknown gene and (UUS_RS0116915 or UUS_RS0109425 or UUS_RS0115485 or UUS_RS0101105) | -
FACOAL140i: Fatty-Acid- Coenzyme A Ligase (Tetradecanoate) | ATP + Coenzyme A + tetradecanoate (n-C14:0) → AMP + Diphosphate + Tetradecanoyl-CoA (n-C14:0CoA) | cytosol | 6.2.1.3 | UUS_RS24730 or UUS_RS0102235 or UUS_RS0102840 or UUS_RS0104665 or UUS_RS0102230 or UUS_RS0122240 or UUS_RS0102835 or UUS_RS0114690 | -
FACOAL160i: C160 Fatty Acid Activation | ATP + Coenzyme A + Hexadecanoate (n-C16:0) → AMP + Palmitoyl-CoA (n-C16:0CoA) + Diphosphate | cytosol | 6.2.1.3 | UUS_RS0102230 or UUS_RS0104665 or UUS_RS0114690 or UUS_RS0102835 or UUS_RS0122240 or UUS_RS0102235 or UUS_RS24730 or UUS_RS0102840 | -
FACOAL161: Fatty-Acid- Coenzyme A Ligase (Hexadecenoate) | ATP + Coenzyme A + Hexadecenoate (n-C16:1) ⇌ AMP + Hexadecenoyl-CoA (n-C16:1CoA) + Diphosphate | cytosol | - | UUS_RS0104665 or UUS_RS0102230 or UUS_RS0122240 or UUS_RS0114690 or UUS_RS0102835 or UUS_RS24730 or UUS_RS0102235 or UUS_RS0102840 | -
FACOAL180i: C180 Fatty Acid Activation | ATP + Coenzyme A + octadecanoate (n-C18:0) → AMP + Diphosphate + Stearoyl-CoA (n-C18:0CoA) | cytosol | 6.2.1.3 | UUS_RS0102235 or UUS_RS24730 or UUS_RS0102840 or UUS_RS0102230 or UUS_RS0104665 or UUS_RS0102835 or UUS_RS0114690 or UUS_RS0122240 | -
FACOAL181i: C181 Fatty Acid Activation | ATP + Coenzyme A + octadecenoate (n-C18:1) → AMP + Octadecenoyl-CoA (n-C18:1CoA) + Diphosphate | cytosol | 6.2.1.3 | UUS_RS0102840 or UUS_RS24730 or UUS_RS0102235 or UUS_RS0122240 or UUS_RS0114690 or UUS_RS0102835 or UUS_RS0104665 or UUS_RS0102230 | -
FACOALAI15: fatty-acid--CoA ligase (ANTEISO15) | ATP + Coenzyme A + Fatty acid (Anteiso-C15:0) ⇌ fa4coa,Anteiso-C15:0 CoA Anteisopentadecanoyl-CoA + AMP + Diphosphate | cytosol | 6.2.1.3 | UUS_RS0102235 or UUS_RS24730 or UUS_RS0102840 or UUS_RS0102230 or UUS_RS0104665 or UUS_RS0102835 or UUS_RS0114690 or UUS_RS0122240 | -
FACOALAI17: fatty-acid--CoA ligase (ANTEISO17) | ATP + Coenzyme A + Fatty acid (Anteiso-C17:0) ⇌ fa12coa,Anteiso-C17:0 CoA Anteisoheptadecanoyl-CoA + AMP + Diphosphate | cytosol | 6.2.1.3 | UUS_RS0102230 or UUS_RS0104665 or UUS_RS0102835 or UUS_RS0114690 or UUS_RS0122240 or UUS_RS0102235 or UUS_RS24730 or UUS_RS0102840 | -
FACOALI14: fatty-acid--CoA ligase (ISO14) | ATP + Coenzyme A + Fatty acid (Iso-C14:0) ⇌ AMP + fa1coa,Iso-C14:0 CoA Isotetradecanoyl-CoA + Diphosphate | cytosol | 6.2.1.3 | UUS_RS0102230 or UUS_RS0104665 or UUS_RS0102835 or UUS_RS0114690 or UUS_RS0122240 or UUS_RS0102235 or UUS_RS24730 or UUS_RS0102840 | -
FACOALI15: fatty-acid--CoA ligase (ISO15) | ATP + Coenzyme A + Fatty acid (Iso-C15:0) ⇌ AMP + fa3coa,Iso-C15:0 CoA Isopentadecanoyl-CoA + Diphosphate | cytosol | 6.2.1.3 | UUS_RS0114690 or UUS_RS0102835 or UUS_RS0122240 or UUS_RS0102230 or UUS_RS0104665 or UUS_RS0102840 or UUS_RS0102235 or UUS_RS24730 | -
FACOALI16: fatty-acid--CoA ligase (ISO16) | ATP + Coenzyme A + Fatty acid (iso-C16:0) ⇌ AMP + fa6coa,Iso-C16:0 CoA Isohexadecanoyl-CoA + Diphosphate | cytosol | 6.2.1.3 | UUS_RS0122240 or UUS_RS0102835 or UUS_RS0114690 or UUS_RS0104665 or UUS_RS0102230 or UUS_RS0102840 or UUS_RS24730 or UUS_RS0102235 | -
FACOALI17: fatty-acid--CoA ligase (ISO17) | ATP + Coenzyme A + Fatty acid (Iso-C17:0) ⇌ AMP + fa11coa, Iso-C17:0 CoA Isoheptadecanoyl-CoA + Diphosphate | cytosol | 6.2.1.3 | UUS_RS0102230 or UUS_RS0104665 or UUS_RS0114690 or UUS_RS0102835 or UUS_RS0122240 or UUS_RS0102235 or UUS_RS24730 or UUS_RS0102840 | -
HACD1: 3-hydroxyacyl-CoA dehydrogenase (acetoacetyl-CoA) | Acetoacetyl-CoA + proton + Nicotinamide adenine dinucleotide - reduced ⇌ (S)-3-hydroxybutanoyl-CoA(4-) + Nicotinamide adenine dinucleotide | cytosol | 1.1.1.35 | unknown gene and (UUS_RS0109425 or UUS_RS0115485 or UUS_RS0101105 or UUS_RS0116915) | -
ECOAH1: 3-hydroxyacyl-CoA dehydratase (3-hydroxybutanoyl-CoA) | (S)-3-hydroxybutanoyl-CoA(4-) ⇌ crotonoyl-CoA(4-) + Water | cytosol | 4.2.1.17 | UUS_RS0109445 or UUS_RS0116915 or UUS_RS0101105 | -
HACD2: 3-hydroxyacyl-CoA dehydrogenase (3-oxohexanoyl-CoA) | 3-Oxohexanoyl-CoA + proton + Nicotinamide adenine dinucleotide - reduced ⇌ (S)-3-Hydroxyhexanoyl-CoA + Nicotinamide adenine dinucleotide | cytosol | 1.1.1.35 | unknown gene and (UUS_RS0101105 or UUS_RS0109425 or UUS_RS0115485 or UUS_RS0116915) | -
HACD3: 3-hydroxyacyl-CoA dehydrogenase (3-oxooctanoyl-CoA) | 3-Oxooctanoyl-CoA + proton + Nicotinamide adenine dinucleotide - reduced ⇌ (S)-3-Hydroxyoctanoyl-CoA + Nicotinamide adenine dinucleotide | cytosol | 1.1.1.35 | (UUS_RS0116915 or UUS_RS0101105 or UUS_RS0115485 or UUS_RS0109425) and unknown gene | -
ECOAH3: 3-hydroxyacyl-CoA dehydratase (3-hydroxyoctanoyl-CoA) | (S)-3-Hydroxyoctanoyl-CoA ⇌ Water + trans-Oct-2-enoyl-CoA | cytosol | 4.2.1.17 | UUS_RS0109445 or UUS_RS0116915 or UUS_RS0101105 | -
HACD4: 3-hydroxyacyl-CoA dehydrogenase (3-oxodecanoyl-CoA) | 3-Oxodecanoyl-CoA + proton + Nicotinamide adenine dinucleotide - reduced ⇌ (S)-3-Hydroxydecanoyl-CoA + Nicotinamide adenine dinucleotide | cytosol | 1.1.1.35 | (UUS_RS0116915 or UUS_RS0115485 or UUS_RS0109425 or UUS_RS0101105) and unknown gene | -
ECOAH4: 3-hydroxyacyl-CoA dehydratase (3-hydroxydecanoyl-CoA) | (S)-3-Hydroxydecanoyl-CoA ⇌ trans-Dec-2-enoyl-CoA + Water | cytosol | 4.2.1.17 | UUS_RS0109445 or UUS_RS0116915 or UUS_RS0101105 | -
HACD5: 3-hydroxyacyl-CoA dehydrogenase (3-oxododecanoyl-CoA) | 3-Oxododecanoyl-CoA + proton + Nicotinamide adenine dinucleotide - reduced ⇌ (S)-3-Hydroxydodecanoyl-CoA + Nicotinamide adenine dinucleotide | cytosol | 1.1.1.35 | (UUS_RS0116915 or UUS_RS0101105 or UUS_RS0115485 or UUS_RS0109425) and unknown gene | -
ECOAH5: 3-hydroxyacyl-CoA dehydratase (3-hydroxydodecanoyl-CoA) | (S)-3-Hydroxydodecanoyl-CoA ⇌ trans-Dodec-2-enoyl-CoA + Water | cytosol | 4.2.1.17 | UUS_RS0116915 or UUS_RS0109445 or UUS_RS0101105 | -
HACD6: 3-hydroxyacyl-CoA dehydrogenase (3-oxotetradecanoyl-CoA) | 3-Oxotetradecanoyl-CoA + proton + Nicotinamide adenine dinucleotide - reduced ⇌ (S)-3-Hydroxytetradecanoyl-CoA + Nicotinamide adenine dinucleotide | cytosol | 1.1.1.35 | unknown gene and (UUS_RS0116915 or UUS_RS0101105 or UUS_RS0109425 or UUS_RS0115485) | -
ECOAH6: 3-hydroxyacyl-CoA dehydratase (3-hydroxytetradecanoyl-CoA) | (S)-3-Hydroxytetradecanoyl-CoA ⇌ Water + trans-Tetradec-2-enoyl-CoA | cytosol | 4.2.1.17 | UUS_RS0116915 or UUS_RS0109445 or UUS_RS0101105 | -
HACD7: 3-hydroxyacyl-CoA dehydrogenase (3-oxohexadecanoyl-CoA) | 3-oxopalmitoyl-CoA(4-) + proton + Nicotinamide adenine dinucleotide - reduced ⇌ (S)-3-Hydroxyhexadecanoyl-CoA + Nicotinamide adenine dinucleotide | cytosol | 1.1.1.35 | unknown gene and (UUS_RS0116915 or UUS_RS0109425 or UUS_RS0115485 or UUS_RS0101105) | -
ECOAH7: 3-hydroxyacyl-CoA dehydratase (3-hydroxyhexadecanoyl-CoA) | (S)-3-Hydroxyhexadecanoyl-CoA ⇌ Water + trans-Hexadec-2-enoyl-CoA | cytosol | 4.2.1.17 | UUS_RS0109445 or UUS_RS0116915 or UUS_RS0101105 | -
HADPCOADH3: 3-hydroxyadipyl-CoA dehydrogenase (NADH) | (3S)-3-Hydroxyadipyl-CoA + Nicotinamide adenine dinucleotide → proton + Nicotinamide adenine dinucleotide - reduced + 3-Oxoadipyl-CoA | cytosol | 1.1.1.35 | (UUS_RS0115485 or UUS_RS0109425 or UUS_RS0101105 or UUS_RS0116915) and unknown gene | -
KAS14: beta-ketoacyl-ACP synthase | Acetyl-ACP + proton + Malonyl-[acyl-carrier protein] → acyl carrier protein + Acetoacetyl-ACP + Carbon dioxide | cytosol | 2.3.1.41 | ((UUS_RS0109015 or UUS_RS0109660) and UUS_RS0109035) or UUS_RS0101155 | -
3OAR40: 3-oxoacyl-[acyl-carrier-protein] reductase (n-C4:0) | Acetoacetyl-ACP + proton + Nicotinamide adenine dinucleotide phosphate - reduced ⇌ (3R)-3-Hydroxyacyl-[acyl-carrier protein] + Nicotinamide adenine dinucleotide phosphate | cytosol | 1.1.1.100 | UUS_RS0108170 or UUS_RS0123500 or UUS_RS0100545 or UUS_RS0109025 or UUS_RS0108635 or UUS_RS0103365 or UUS_RS0120800 | -
3HAD40: 3-hydroxyacyl-[acyl-carrier-protein] dehydratase (n-C4:0) | (3R)-3-Hydroxyacyl-[acyl-carrier protein] → But-2-enoyl-[acyl-carrier protein] + Water | cytosol | 4.2.1.59 | - | -
EAR40x: enoyl-[acyl-carrier-protein] reductase (NADH) (n-C4:0) | But-2-enoyl-[acyl-carrier protein] + proton + Nicotinamide adenine dinucleotide - reduced → Butyryl-ACP (n-C4:0ACP) + Nicotinamide adenine dinucleotide | cytosol | 1.3.1.9 | - | -
3OAS60: 3-oxoacyl-[acyl-carrier-protein] synthase (n-C6:0) | Butyryl-ACP (n-C4:0ACP) + proton + Malonyl-[acyl-carrier protein] → 3-Oxohexanoyl-[acyl-carrier protein] + acyl carrier protein + Carbon dioxide | cytosol | 2.3.1.41 | (UUS_RS0109035 and (UUS_RS0109660 or UUS_RS0109015)) or UUS_RS0101155 | -
3OAR60: 3-oxoacyl-[acyl-carrier-protein] reductase (n-C6:0) | 3-Oxohexanoyl-[acyl-carrier protein] + proton + Nicotinamide adenine dinucleotide phosphate - reduced ⇌ (R)-3-Hydroxyhexanoyl-[acyl-carrier protein] + Nicotinamide adenine dinucleotide phosphate | cytosol | 1.1.1.100 | UUS_RS0100545 or UUS_RS0123500 or UUS_RS0108170 or UUS_RS0109025 or UUS_RS0103365 or UUS_RS0120800 or UUS_RS0108635 | -
3HAD60: 3-hydroxyacyl-[acyl-carrier-protein] dehydratase (n-C6:0) | (R)-3-Hydroxyhexanoyl-[acyl-carrier protein] → Water + trans-Hex-2-enoyl-[acyl-carrier protein] | cytosol | 4.2.1.59 | - | -
EAR60x: enoyl-[acyl-carrier-protein] reductase (NADH) (n-C6:0) | proton + Nicotinamide adenine dinucleotide - reduced + trans-Hex-2-enoyl-[acyl-carrier protein] → Hexanoyl-ACP (n-C6:0ACP) + Nicotinamide adenine dinucleotide | cytosol | 1.3.1.9 | - | -
3OAS80: 3-oxoacyl-[acyl-carrier-protein] synthase (n-C8:0) | proton + Hexanoyl-ACP (n-C6:0ACP) + Malonyl-[acyl-carrier protein] → 3-Oxooctanoyl-[acyl-carrier protein] + acyl carrier protein + Carbon dioxide | cytosol | 2.3.1.41 | ((UUS_RS0109015 or UUS_RS0109660) and UUS_RS0109035) or UUS_RS0101155 | -
3OAR80: 3-oxoacyl-[acyl-carrier-protein] reductase (n-C8:0) | 3-Oxooctanoyl-[acyl-carrier protein] + proton + Nicotinamide adenine dinucleotide phosphate - reduced ⇌ (R)-3-Hydroxyoctanoyl-[acyl-carrier protein] + Nicotinamide adenine dinucleotide phosphate | cytosol | 1.1.1.100 | UUS_RS0120800 or UUS_RS0103365 or UUS_RS0108635 or UUS_RS0109025 or UUS_RS0123500 or UUS_RS0100545 or UUS_RS0108170 | -
3HAD80: 3-hydroxyacyl-[acyl-carrier-protein] dehydratase (n-C8:0) | (R)-3-Hydroxyoctanoyl-[acyl-carrier protein] → Water + trans-Oct-2-enoyl-[acyl-carrier protein] | cytosol | 4.2.1.59 | - | -
EAR80x: enoyl-[acyl-carrier-protein] reductase (NADH) (n-C8:0) | proton + Nicotinamide adenine dinucleotide - reduced + trans-Oct-2-enoyl-[acyl-carrier protein] → Nicotinamide adenine dinucleotide + Octanoyl-ACP (n-C8:0ACP) | cytosol | 1.3.1.9 | - | -
3OAS100: 3-oxoacyl-[acyl-carrier-protein] synthase (n-C10:0) | proton + Malonyl-[acyl-carrier protein] + Octanoyl-ACP (n-C8:0ACP) → 3-Oxodecanoyl-[acyl-carrier protein] + acyl carrier protein + Carbon dioxide | cytosol | 2.3.1.41 | ((UUS_RS0109660 or UUS_RS0109015) and UUS_RS0109035) or UUS_RS0101155 | -
3OAR100: 3-oxoacyl-[acyl-carrier-protein] reductase (n-C10:0) | 3-Oxodecanoyl-[acyl-carrier protein] + proton + Nicotinamide adenine dinucleotide phosphate - reduced ⇌ (R)-3-Hydroxydecanoyl-[acyl-carrier protein] + Nicotinamide adenine dinucleotide phosphate | cytosol | 1.1.1.100 | UUS_RS0109025 or UUS_RS0123500 or UUS_RS0100545 or UUS_RS0108170 or UUS_RS0103365 or UUS_RS0120800 or UUS_RS0108635 | -
3HAD100: 3-hydroxyacyl-[acyl-carrier-protein] dehydratase (n-C10:0) | (R)-3-Hydroxydecanoyl-[acyl-carrier protein] → Water + trans-Dec-2-enoyl-[acyl-carrier protein] | cytosol | 4.2.1.59 | - | -
EAR100x: enoyl-[acyl-carrier-protein] reductase (NADH) (n-C10:0) | proton + Nicotinamide adenine dinucleotide - reduced + trans-Dec-2-enoyl-[acyl-carrier protein] → Decanoyl-ACP (n-C10:0ACP) + Nicotinamide adenine dinucleotide | cytosol | 1.3.1.9 | - | -
3OAS120: 3-oxoacyl-[acyl-carrier-protein] synthase (n-C12:0) | Decanoyl-ACP (n-C10:0ACP) + proton + Malonyl-[acyl-carrier protein] → 3-Oxododecanoyl-[acyl-carrier protein] + acyl carrier protein + Carbon dioxide | cytosol | 2.3.1.41 | ((UUS_RS0109660 or UUS_RS0109015) and UUS_RS0109035) or UUS_RS0101155 | -
3OAR120: 3-oxoacyl-[acyl-carrier-protein] reductase (n-C12:0) | 3-Oxododecanoyl-[acyl-carrier protein] + proton + Nicotinamide adenine dinucleotide phosphate - reduced ⇌ (R)-3-Hydroxydodecanoyl-[acyl-carrier protein] + Nicotinamide adenine dinucleotide phosphate | cytosol | 1.1.1.100 | UUS_RS0109025 or UUS_RS0123500 or UUS_RS0100545 or UUS_RS0108170 or UUS_RS0103365 or UUS_RS0120800 or UUS_RS0108635 | -
3HAD120: 3-hydroxyacyl-[acyl-carrier-protein] dehydratase (n-C12:0) | (R)-3-Hydroxydodecanoyl-[acyl-carrier protein] → Water + trans-Dodec-2-enoyl-[acyl-carrier protein] | cytosol | 4.2.1.59 | - | -
EAR120x: enoyl-[acyl-carrier-protein] reductase (NADH) (n-C12:0) | proton + Nicotinamide adenine dinucleotide - reduced + trans-Dodec-2-enoyl-[acyl-carrier protein] → Dodecanoyl-ACP (n-C12:0ACP) + Nicotinamide adenine dinucleotide | cytosol | 1.3.1.9 | - | -
3OAS140: 3-oxoacyl-[acyl-carrier-protein] synthase (n-C14:0) | Dodecanoyl-ACP (n-C12:0ACP) + proton + Malonyl-[acyl-carrier protein] → 3-Oxotetradecanoyl-[acyl-carrier protein] + acyl carrier protein + Carbon dioxide | cytosol | 2.3.1.41 | ((UUS_RS0109015 or UUS_RS0109660) and UUS_RS0109035) or UUS_RS0101155 | -
3OAR140: 3-oxoacyl-[acyl-carrier-protein] reductase (n-C14:0) | 3-Oxotetradecanoyl-[acyl-carrier protein] + proton + Nicotinamide adenine dinucleotide phosphate - reduced ⇌ (R)-3-Hydroxytetradecanoyl-[acyl-carrier protein] + Nicotinamide adenine dinucleotide phosphate | cytosol | 1.1.1.100 | UUS_RS0109025 or UUS_RS0108170 or UUS_RS0123500 or UUS_RS0100545 or UUS_RS0108635 or UUS_RS0120800 or UUS_RS0103365 | -
3HAD140: 3-hydroxyacyl-[acyl-carrier-protein] dehydratase (n-C14:0) | (R)-3-Hydroxytetradecanoyl-[acyl-carrier protein] → Water + trans-Tetradec-2-enoyl-[acyl-carrier protein] | cytosol | 4.2.1.59 | - | -
EAR140x: enoyl-[acyl-carrier-protein] reductase (NADH) (n-C14:0) | proton + Nicotinamide adenine dinucleotide - reduced + trans-Tetradec-2-enoyl-[acyl-carrier protein] → Myristoyl-ACP (n-C14:0ACP) + Nicotinamide adenine dinucleotide | cytosol | 1.3.1.9 | - | -
3OAS160: 3-oxoacyl-[acyl-carrier-protein] synthase (n-C16:0) | proton + Malonyl-[acyl-carrier protein] + Myristoyl-ACP (n-C14:0ACP) → 3-Oxohexadecanoyl-[acyl-carrier protein] + acyl carrier protein + Carbon dioxide | cytosol | 2.3.1.41 | (UUS_RS0109035 and (UUS_RS0109015 or UUS_RS0109660)) or UUS_RS0101155 | -
3OAR160: 3-oxoacyl-[acyl-carrier-protein] reductase (n-C16:0) | 3-Oxohexadecanoyl-[acyl-carrier protein] + proton + Nicotinamide adenine dinucleotide phosphate - reduced ⇌ R-3-hydroxypalmitoyl-[acyl-carrier protein] + Nicotinamide adenine dinucleotide phosphate | cytosol | 1.1.1.100 | UUS_RS0109025 or UUS_RS0123500 or UUS_RS0100545 or UUS_RS0108170 or UUS_RS0120800 or UUS_RS0103365 or UUS_RS0108635 | -
3HAD160: 3-hydroxyacyl-[acyl-carrier-protein] dehydratase (n-C16:0) | R-3-hydroxypalmitoyl-[acyl-carrier protein] → Water + trans-Hexadec-2-enoyl-[acyl-carrier protein] | cytosol | 4.2.1.59 | - | -
EAR160x: enoyl-[acyl-carrier-protein] reductase (NADH) (n-C16:0) | proton + Nicotinamide adenine dinucleotide - reduced + trans-Hexadec-2-enoyl-[acyl-carrier protein] → Nicotinamide adenine dinucleotide + Palmitoyl-ACP (n-C16:0ACP) | cytosol | 1.3.1.9 | - | -
3OAS180: 3-oxoacyl-[acyl-carrier-protein] synthase (n-C18:0) | proton + Malonyl-[acyl-carrier protein] + Palmitoyl-ACP (n-C16:0ACP) → 3-Oxooctadecanoyl-[acyl-carrier protein] + acyl carrier protein + Carbon dioxide | cytosol | 2.3.1.41 | (UUS_RS0109015 or UUS_RS0109660) and UUS_RS0109035 | -
3OAR180: 3-oxoacyl-[acyl-carrier-protein] reductase (n-C18:0) | 3-Oxooctadecanoyl-[acyl-carrier protein] + proton + Nicotinamide adenine dinucleotide phosphate - reduced ⇌ (R)-3-Hydroxyoctadecanoyl-[acyl-carrier protein] + Nicotinamide adenine dinucleotide phosphate | cytosol | 1.1.1.100 | UUS_RS0103365 or UUS_RS0120800 or UUS_RS0108635 or UUS_RS0109025 or UUS_RS0123500 or UUS_RS0100545 or UUS_RS0108170 | -
3HAD180: 3-hydroxyacyl-[acyl-carrier-protein] dehydratase (n-C18:0) | (R)-3-Hydroxyoctadecanoyl-[acyl-carrier protein] → Water + trans-octadec-2-enoyl-[acyl-carrier protein] | cytosol | 4.2.1.59 | - | -
EAR180x: enoyl-[acyl-carrier-protein] reductase (NADH) (n-C18:0) | proton + Nicotinamide adenine dinucleotide - reduced + trans-octadec-2-enoyl-[acyl-carrier protein] → Nicotinamide adenine dinucleotide + Octadecanoyl-ACP (n-C18:0ACP) | cytosol | 1.3.1.9 | - | -

Genes: UUS_RS0109025, UUS_RS0123500, UUS_RS0100545, UUS_RS0108170, UUS_RS0103365, UUS_RS0120800, UUS_RS0108635, UUS_RS0109660, UUS_RS0109015, UUS_RS0109035, UUS_RS0101155, UUS_RS0109445, UUS_RS0116915, UUS_RS0101105, UUS_RS24730, UUS_RS0102235, UUS_RS0102840, UUS_RS0104665, UUS_RS0102230, UUS_RS0122240, UUS_RS0102835, UUS_RS0114690, UUS_RS0109425, UUS_RS0115485